N-Glycan biosynthesis in an organism or community that the file does not name
Subsystem of model_Cparapsilosis_Clean (Jeong-Ih-Shin/polymicrobial-otitis-gem), a genome-scale metabolic model of an organism or community that the file does not name. It holds 4 reactions and 4 genes.

reaction | equation | compartment | EC | gene rule | PMID
R01018__cyto: CTP + Dolichol <=> CDP + Dolichyl phosphate | C00381_Dolichol + C00063_CTP <-> C00112_CDP + C00110_Dolichyl phosphate | cytoplasmic | 2.7.1.108 | CPAR2_102090 | -
R01005__cyto: UDP-glucose + Dolichyl phosphate <=> UDP + Dolichyl beta-D-glucosyl phosphate | C00029_UDP-glucose + C00110_Dolichyl phosphate <-> C01246_Dolichyl beta-D-glucosyl phosphate + C00015_UDP | cytoplasmic | 2.4.1.117 | CPAR2_801230 | -
R01004__cyto: Dolichyl diphosphate + H2O <=> Dolichyl phosphate + Orthophosphate | C00621_Dolichyl diphosphate + C00001 <-> C00009_Orthophosphate + C00110_Dolichyl phosphate | cytoplasmic | 3.6.1.43 | CPAR2_106240 | -
R01009__cyto: GDP-mannose + Dolichyl phosphate <=> GDP + Dolichyl phosphate D-mannose | C00096_GDP-mannose + C00110_Dolichyl phosphate <-> C00035_GDP + C03862_Dolichyl phosphate D-mannose | cytoplasmic | 2.4.1.83 | CPAR2_804380 | -

Genes: CPAR2_801230, CPAR2_102090, CPAR2_106240, CPAR2_804380